Nucleotide salvage pathway in Prevotella bivia DSM 20514
Subsystem of AGORA 1.03 Prevotella bivia DSM 20514, a genome-scale metabolic model of Prevotella bivia DSM 20514. It holds 4 reactions and 3 genes.

1. Adenine Phosphoribosyltransferase (ADPT), EC 2.4.2.7, 2.4.2.8
   Adenine + 5-Phospho-alpha-D-ribose 1-diphosphate → AMP + Diphosphate  (cytosol)
   Genes: g.27853.CDS.1183

2. Guanine Phosphoribosyltransferase (GUAPRT), EC 2.4.2.22, 2.4.2.7, 2.4.2.8
   Guanine + 5-Phospho-alpha-D-ribose 1-diphosphate → GMP + Diphosphate  (cytosol)
   Genes: g.27853.CDS.1425

3. Hypoxanthine Phosphoribosyltransferase (Hypoxanthine) (HXPRT), EC 2.4.2.8
   Hypoxanthine + 5-Phospho-alpha-D-ribose 1-diphosphate → IMP + Diphosphate  (cytosol)
   Genes: g.27853.CDS.1425

4. uracil phosphoribosyltransferase (UPPRT), EC 2.4.2.9
   5-Phospho-alpha-D-ribose 1-diphosphate + uracil → Diphosphate + UMP  (cytosol)
   Genes: unknown gene and g.27853.CDS.1498

Genes: g.27853.CDS.1183, g.27853.CDS.1425, g.27853.CDS.1498